KBase model GCF_000355675.1: genome-scale metabolic model of Thalassolituus oleivorans MIL-1

The model has 1081 reactions, 1019 metabolites and 686 genes. Metabolites by compartment: cytosol 962, extracellular space 57.
The model file names no subsystems; reactions are grouped by the subsystem or pathway that their identifiers have in BiGG, VMH, KEGG or MetaCyc, so a group may be only a fragment of its pathway.

Subsystems (reactions, genes):
- Reactions with no subsystem: 213, 183
- Glycerophospholipid metabolism: 98, 17
- Purine metabolism: 63, 56
- Exchange and demand reactions: 60, 0
- Transport: 45, 29
- Pyrimidine metabolism: 37, 36
- Fatty acid biosynthesis: 29, 15
- Porphyrin and chlorophyll metabolism: 26, 19
- Arginine and proline metabolism: 21, 19
- Cysteine and methionine metabolism: 20, 22
- Phenylalanine, tyrosine and tryptophan biosynthesis: 19, 18
- Fatty acid elongation: 18, 12
- Lipopolysaccharide biosynthesis: 18, 14
- Glycolysis / Gluconeogenesis: 17, 23
- Glycine, serine and threonine metabolism: 17, 21
- Alanine, aspartate and glutamate metabolism: 14, 21
- Folate biosynthesis: 13, 12
- Nicotinate and nicotinamide metabolism: 13, 12
- Ubiquinone and other terpenoid-quinone biosynthesis: 13, 12
- Terpenoid backbone biosynthesis: 12, 7
- Glyoxylate and dicarboxylate metabolism: 12, 16
- Pentose phosphate pathway: 12, 12
- Oxidative Phosphorylation: 11, 22
- Pantothenate and CoA biosynthesis: 11, 10
- Histidine metabolism: 11, 15
- Citrate cycle (TCA cycle): 10, 10
- Propanoate metabolism: 10, 9
- Lipopolysaccharide Biosynthesis / Recycling: 10, 0
- Pyruvate metabolism: 9, 11
- Vitamin B6 metabolism: 9, 7
- Riboflavin metabolism: 9, 8
- Valine, leucine and isoleucine degradation: 9, 14
- Lysine biosynthesis: 9, 6
- Inorganic Ion Transport and Metabolism: 8, 12
- Valine, leucine and isoleucine biosynthesis: 8, 7
- Peptidoglycan biosynthesis: 7, 5
- Transport, Inner Membrane: 7, 6
- Nitrogen metabolism: 7, 7
- Fatty Acid Degradation: 7, 14
- Glutathione metabolism: 6, 10
- Thiamine metabolism: 6, 4
- One carbon pool by folate: 6, 4
- Amino sugar and nucleotide sugar metabolism: 6, 7
- Cofactor and Prosthetic Group Biosynthesis: 5, 6
- Fructose and mannose metabolism: 5, 5
- Streptomycin biosynthesis: 5, 8
- Lysine degradation: 4, 5
- Sulfur metabolism: 4, 5
- beta-Alanine metabolism: 4, 12
- Phenylalanine metabolism: 3, 5
- Carbon fixation in photosynthetic organisms: 3, 3
- Citric Acid Cycle: 3, 5
- D-Glutamine and D-glutamate metabolism: 3, 3
- Biotin metabolism: 3, 3
- Glycerolipid metabolism: 3, 8
- Cysteine Metabolism: 2, 3
- glycerol-3-phosphate to cytochrome bo oxidase electron transfer: 2, 1
- Lipid A-core biosynthesis (E. coli K-12): 2, 1
- Taurine and hypotaurine metabolism: 2, 3
- Transport, Vacuolar: 2, 1
- Inositol phosphate metabolism: 2, 1
- Methane metabolism: 2, 2
- Aminobenzoate degradation: 2, 5
- superpathway of chorismate metabolism: 2, 1
- adenosylcobalamin biosynthesis II (aerobic): 2, 1
- D-Alanine metabolism: 2, 1
- aerobic respiration I (cytochrome c): 2, 6
- Transport, extracellular: 2, 2
- long-chain fatty acid activation: 2, 5
- Valine, leucine, and isoleucine metabolism: 2, 3
- Biosynthesis of siderophore group nonribosomal peptides: 1, 1
- superpathway of (Kdo)2-lipid A biosynthesis: 1, 2
- (aminomethyl)phosphonate degradation: 1, 1
- Purine and Pyrimidine Biosynthesis: 1, 1
- Cyanoamino acid metabolism: 1, 1
- superpathway of phospholipid biosynthesis I (bacteria): 1, 2
- Peptidoglycan Metabolism: 1, 2
- Pentose and glucuronate interconversions: 1, 1
- superoxide radicals degradation: 1, 2
- TCA cycle VII (acetate-producers): 1, 1
- Galactose metabolism: 1, 2
- rubber biosynthesis: 1, 1
- Lipids: 1, 1
- ATP biosynthesis: 1, 6
- Butanoate metabolism: 1, 5
- enterobacterial common antigen biosynthesis: 1, 1
- Selenocompound metabolism: 1, 1
- pyruvate fermentation to hexanol (engineered): 1, 1
- L-valine degradation I: 1, 1
- Carbon fixation pathways in prokaryotes: 1, 4
- Starch and sucrose metabolism: 1, 1
- superpathway of cytosolic glycolysis (plants), pyruvate dehydrogenase and TCA cycle: 1, 3
- Channel-type facilitator: 1, 3
- Styrene degradation: 1, 1
- trehalose biosynthesis I: 1, 1
- Nucleotide Metabolism: 1, 1
- superpathway of histidine, purine, and pyrimidine biosynthesis: 1, 1
- Transport, Outer Membrane Porin: 1, 2
- Tryptophan metabolism: 1, 1
- Respiration: 1, 1
- superpathway of purine nucleotides de novo biosynthesis II: 1, 1
- pentose phosphate pathway (oxidative branch) I: 1, 1
- beta-alanine biosynthesis II: 1, 1
- Fatty acid activation: 1, 5
- Fatty acid synthesis: 1, 0
- L-leucine degradation I: 1, 0
- Threonine and Lysine Metabolism: 1, 0
- L-lysine biosynthesis I: 1, 0
- Toluene degradation: 1, 0
- Teichoic acid biosynthesis: 1, 0

Biomass reaction GramNegativeBiomass auto biomass: 35.5403 H2O + 40.1102 ATP + 0.00309647 NAD + 0.00309647 NADP + 0.00309647 CoA + 0.00309647 FAD + 0.00309647 Pyridoxal phosphate + 0.00309647 S-Adenosyl-L-methionine + 0.219088 L-Glutamate + 0.00309647 Heme + 0.00309647 Mn2+ + 0.50987 Glycine + 0.00309647 Zn2+ + 0.427934 L-Alanine + 0.135407 GTP + 0.285438 L-Lysine + 0.200831 L-Aspartate + 0.00309647 GSH + 0.00309647 Sulfate + 0.246697 L-Arginine + 0.0841036 CTP + 0.219088 L-Glutamine + 0.179456 L-Serine + 0.00309647 TPP + 0.00309647 Cu2+ + 0.127801 L-Methionine + 0.0908319 UTP + 0.00309647 Ca2+ + 0.0472019 L-Tryptophan + 0.154519 L-Phenylalanine + 0.120677 L-Tyrosine + 0.0761465 L-Cysteine + 0.00309647 Tetrahydrofolate + 0.00309647 Cl- + 0.375389 L-Leucine + 0.0171107 dATP + 0.00309647 Putrescine + 0.0792636 L-Histidine + 0.184355 L-Proline + 0.200831 L-Asparagine + 0.00309647 Co2+ + 0.352233 L-Valine + 0.211073 L-Threonine + 0.00309647 Calomide + 0.00309647 10-Formyltetrahydrofolate + 0.00309647 K+ + 0.00309647 Riboflavin + 0.0149318 dGTP + 0.00309647 Mg + 0.00309647 Spermidine + 0.241799 L-Isoleucine + 0.00309647 5-Methyltetrahydrofolate + 0.0149318 dCTP + 0.0171107 TTP + 0.00309647 Siroheme + 0.0250106 Bactoprenyl diphosphate + 0.00309647 Fe2+ + 0.00309647 fe3 + 0.00309647 ACP + 0.00309647 2-Demethylmenaquinone 8 + 0.0250106 core oligosaccharide lipid A + 0.00309647 Menaquinone 8 + 0.010648 phosphatidylethanolamine dioctadecanoyl + 0.010648 Phosphatidylglycerol dioctadecanoyl + 0.00309647 Ubiquinone-8 + 0.0250106 Peptidoglycan polymer (n subunits) + 0.010648 Diisoheptadecanoylphosphatidylethanolamine + 0.010648 Dianteisoheptadecanoylphosphatidylethanolamine + 0.010648 Diisoheptadecanoylphosphatidylglycerol + 0.010648 Dianteisoheptadecanoylphosphatidylglycerol + 0.010648 Stearoylcardiolipin (B. subtilis) + 0.010648 Isoheptadecanoylcardiolipin (B. subtilis) + 0.010648 Anteisoheptadecanoylcardiolipin (B. subtilis) + Protein biosynthesis + DNA replication + RNA transcription => 40 ADP + 39.9969 Phosphate + 0.484603 PPi + 40 H+ + 0.00309647 Dimethylbenzimidazole + 0.00309647 Cobinamide + Biomass + 0.00309647 apo-ACP + 0.0250106 Peptidoglycan polymer (n-1 subunits)